De Novo Triacylglycerol Biosynthesis TG(22:1(13Z)/22:5(4Z,7Z,10Z,13Z,16Z)/24:0) (SMP0068308, PW069318)

Organism: Mus musculus
Category: Metabolite Pathway / Metabolic

Summary:
A triglyceride (TG, triacylglycerol, TAG, or triacylglyceride) is an ester derived from glycerol and three fatty acids. Triglycerides are the main constituents of body fat in humans and other animals, as well as vegetable fat. They are also present in the blood to enable the bidirectional transference of adipose fat and blood glucose from the liver, and are a major component of human skin oils (Wikipedia). De novo biosynthesis of triglycerides is also known as the phosphatidic acid pathway, and it is mainly associated with the liver and adipose tissue. All membrane-localized enzymes are coloured dark green in the image. First, dihydroxyacetone phosphate (or glycerone phosphate) from glycolysis is used by the cytosolic enzyme glycerol-3-phosphate dehydrogenase [NAD(+)] to synthesize sn-glycerol 3-phosphate. Second, the mitochondrial outer membrane enzyme glycerol-3-phosphate acyltransferase esterifies an acyl-group to the sn-1 position of sn-glycerol 3-phosphate to form 1-acyl-sn-glycerol 3-phosphate (lysophosphatidic acid or LPA). The next three steps are localized to the endoplasmic reticulum membrane. The enzyme 1-acyl-sn-glycerol-3-phosphate acyltransferase converts LPA into phosphatidic acid (1,2-diacyl-sn-glycerol 3-phosphate) by esterifying an acyl-group to the sn-2 position of the glycerol backbone. Next, magnesium-dependent phosphatidate phosphatase catalyzes the conversion of phosphatidic acid into diacylglycerol. Last, the enzyme diacylglycerol O-acyltransferase synthesizes triacylglycerol from diacylglycerol and a fatty acyl-CoA.

Reactions:
1. NADH + Dihydroxyacetone phosphate + Hydrogen Ion => NAD + Glycerol 3-phosphate; enzyme: Glycerol-3-phosphate dehydrogenase [NAD(+)], cytoplasmic (Gpd1)
2. Glycerol 3-phosphate + Erucoyl-CoA => Coenzyme A + LPA(22:1(13Z)/0:0); enzyme: Glycerol-3-phosphate acyltransferase 1, mitochondrial (Gpam)
3. Transport: LPA(22:1(13Z)/0:0) [Mitochondrial Outer Membrane] => LPA(22:1(13Z)/0:0) [Endoplasmic Reticulum Membrane]
4. LPA(22:1(13Z)/0:0) + Osbondoyl-CoA => Coenzyme A + PA(22:1(13Z)/22:5(4Z,7Z,10Z,13Z,16Z)); enzyme: 1-acyl-sn-glycerol-3-phosphate acyltransferase beta (Agpat2)
5. Water + PA(22:1(13Z)/22:5(4Z,7Z,10Z,13Z,16Z)) => DG(22:1(13Z)/22:5(4Z,7Z,10Z,13Z,16Z)/0:0) + Phosphate; enzyme: Phosphatidate phosphatase LPIN1 (Lpin1)
6. Tetracosanoyl-CoA + DG(22:1(13Z)/22:5(4Z,7Z,10Z,13Z,16Z)/0:0) => Coenzyme A + TG(22:1(13Z)/22:5(4Z,7Z,10Z,13Z,16Z)/24:0); enzyme: Diacylglycerol O-acyltransferase 1 (Dgat1)

Linked pathways:
Glycolysis via Dihydroxyacetone phosphate

Proteins:
Diacylglycerol O-acyltransferase 1 (Dgat1, Q9Z2A7); Glycerol-3-phosphate acyltransferase 1, mitochondrial (Gpam, Q61586); Phosphatidate phosphatase LPIN1 (Lpin1, Q91ZP3); 1-acyl-sn-glycerol-3-phosphate acyltransferase beta (Agpat2, Q8K3K7); Glycerol-3-phosphate dehydrogenase [NAD(+)], cytoplasmic (Gpd1, P13707)

Metabolites:
Coenzyme A; DG(22:1(13Z)/22:5(4Z,7Z,10Z,13Z,16Z)/0:0); Dihydroxyacetone phosphate; Erucoyl-CoA; Glycerol 3-phosphate; Hydrogen Ion; LPA(22:1(13Z)/0:0); NAD; NADH; Osbondoyl-CoA; PA(22:1(13Z)/22:5(4Z,7Z,10Z,13Z,16Z)); Phosphate; TG(22:1(13Z)/22:5(4Z,7Z,10Z,13Z,16Z)/24:0); Tetracosanoyl-CoA; Water

References:
PMID 8944226, PMID 3027100, PMID 3755721, PMID 3015943, PMID 11792863, PMID 11138012, PMID 16141072